Shewanella_putrefaciens_CN-32_SEED_model (yw595/SEED), a genome-scale metabolic model of Shewanella putrefaciens: subsystems with one or two reactions

Acetyl-CoA fermentation to Butyrate
1. (S)-3-Hydroxybutanoyl-CoA:NAD+ oxidoreductase, EC 1.1.1.35
   NAD + (S)-3-Hydroxybutyryl-CoA ⇌ NADH + H+ + Acetoacetyl-CoA  (cytosol)
   Genes: (peg.13 and peg.1454) or (peg.1454 and peg.2575)
2. (S)-3-Hydroxybutanoyl-CoA 3-epimerase, EC 5.1.2.3
   (S)-3-Hydroxybutyryl-CoA ⇌ (R)-3-Hydroxybutanoyl-CoA  (cytosol)
   Genes: (peg.13) or (peg.2575)

Methicillin resistance in Staphylococci
1. UDP-N-acetylmuramoyl-L-alanyl-D-glutamate:meso-2,6-, EC 6.3.2.13
   ATP + meso-2,6-Diaminopimelate + UDP-N-acetylmuramoyl-L-alanyl-D-glutamate → ADP + Phosphate + H+ + UDP-N-acetylmuramoyl-L-alanyl-D-gamma-glutamyl-meso-2-6-diaminopimelate  (cytosol)
   Genes: peg.490

Siderophore enterobactin biosynthesis and ferric enterbactin transport
1. Chorismate hydroxymutase, EC 5.4.4.2
   Chorismate ⇌ Isochorismate  (cytosol)
   Genes: peg.4059
2. Isochorismate pyruvate-hydrolase, EC 3.3.2.1
   H2O + Isochorismate → Pyruvate + 2,3-Dihydroxy-2,3-dihydrobenzoate  (cytosol)
   Genes: peg.3408

Aromatic amino acid degradation
1. Phenylpyruvate:oxygen oxidoreductase (hydroxylating,decarboxylating), EC 1.13.11.27
   O2 + Phenylpyruvate → CO2 + 2-Hydroxyphenylacetate  (cytosol)
   Genes: peg.1742
2. L-Phenylalanine,tetrahydrobiopterin:oxygen oxidoreductase, EC 1.14.16.1
   O2 + L-Phenylalanine + Tetrahydrobiopterin → H2O + L-Tyrosine + Dihydrobiopterin  (cytosol)
   Genes: peg.1439

Butanol Biosynthesis
1. (S)-3-Hydroxybutanoyl-CoA hydro-lyase, EC 4.2.1.17
   (S)-3-Hydroxybutyryl-CoA ⇌ H2O + Crotonyl-CoA  (cytosol)
   Genes: (peg.13) or (peg.2575) or (peg.3473) or (peg.789)
2. Acetyl-CoA:formate C-acetyltransferase, EC 2.3.1.54
   Acetyl-CoA + Formate ⇌ CoA + Pyruvate  (cytosol)
   Genes: (peg.215) or (peg.2491)

Isoprenoid Biosynthesis
1. 1-hydroxy-2-methyl-2-(E)-butenyl 4-diphosphate reductase (ipdp), EC 1.17.1.2
   NADH + H+ + 1-Hydroxy-2-methyl-2-butenyl 4-diphosphate → H2O + NAD + Isopentenyldiphosphate  (cytosol)
   Genes: peg.1095
2. 1-hydroxy-2-methyl-2-(E)-butenyl 4-diphosphate reductase (dmpp), EC 1.17.1.2
   NADH + H+ + 1-Hydroxy-2-methyl-2-butenyl 4-diphosphate → H2O + NAD + DMAPP  (cytosol)
   Genes: peg.1095

Protein Acetylation and Deacetylation in Bacteria
1. Acetate:CoA ligase (AMP-forming), EC 6.2.1.1
   ATP + CoA + Acetate + H+ ⇌ PPi + AMP + Acetyl-CoA  (cytosol)
   Genes: peg.2462

Biphenyl Degradation
1. 2-oxopent-4-enoate hydratase, EC 4.2.1.80
   H2O + Oxopent-4-enoate → 4-Hydroxy-2-oxovalerate  (cytosol)
   Genes: (peg.1361) or (peg.650)

Di-Inositol-Phosphate biosynthesis
1. myo-Inositol 1-phosphate phosphahydrolase, EC 3.1.3.25
   H2O + Inositol 1-phosphate → Phosphate + H+ + L-Inositol  (cytosol)
   Genes: peg.2259

Protection from Reactive Oxygen Species
1. Superoxide:superoxide oxidoreductase, EC 1.15.1.1
   2 O2- → O2 + H2O2  (cytosol)
   Genes: peg.1759
2. hydrogen-peroxide:hydrogen-peroxide oxidoreductase, EC 1.11.1.21, 1.11.1.6
   2 H2O2 → 2 H2O + O2  (cytosol)
   Genes: (peg.1528) or (peg.423) or (peg.603)

Phenylalanine and Tyrosine Branches from Chorismate
1. Prephenate:NADP+ oxidoreductase(decarboxylating), EC 1.3.1.13
   NADP + Prephenate → NADPH + CO2 + p-hydroxyphenylpyruvate  (cytosol)
   Genes: peg.1212
2. Prephenate:NAD+ oxidoreductase(decarboxylating), EC 1.3.1.43
   NAD + Prephenate → NADH + CO2 + p-hydroxyphenylpyruvate  (cytosol)
   Genes: peg.1212

Threonine anaerobic catabolism gene cluster
1. Acetyl-CoA:formate C-acetyltransferase, EC 2.3.1.54
   CoA + 2-Oxobutyrate ⇌ Formate + Propionyl-CoA  (cytosol)
   Genes: (peg.215) or (peg.2491)
2. ATP:acetate phosphotransferase, EC 2.7.2.1
   ATP + H+ + Propionate ⇌ ADP + Propionyl phosphate  (cytosol)
   Genes: peg.2494

Calvin-Benson cycle
1. Sedoheptulose 1,7-bisphosphate D-glyceraldehyde-3-phosphate-lyase, EC 4.1.2.13
   Sedoheptulose 1,7-bisphosphate ⇌ Glycerone-phosphate + D-Erythrose4-phosphate  (cytosol)
   Genes: peg.899

Glyoxylate bypass
1. 4-Hydroxy-2-oxoglutarate glyoxylate-lyase, EC 4.1.3.16
   4-Hydroxy-2-oxoglutarate ⇌ Pyruvate + Glyoxalate  (cytosol)
   Genes: peg.1962
2. L-Malate glyoxylate-lyase (CoA-acetylating), EC 4.1.3.2
   H2O + Acetyl-CoA + Glyoxalate → CoA + H+ + L-Malate  (cytosol)
   Genes: peg.1282

Methionine Salvage
1. 2,3-diketo-5-methylthiopentyl-1-phosphate enolase, EC 3.1.3.77
   H+ + 2-Hydroxy-3-keto-5-methylthiopentenyl-1-phosphate → 2,3-diketo5-methylthio-1-phosphopentane  (cytosol)
   Genes: peg.72
2. 2-hydroxy-3-keto-5-methylthiopentenyl-1-phosphate phophatase, EC 3.1.3.77
   H2O + 2-Hydroxy-3-keto-5-methylthiopentenyl-1-phosphate → Phosphate + H+ + 1,2-dihydroxy-3-keto-5-methylthiopentene  (cytosol)
   Genes: peg.72

Glu-tRNA(Gln) transamidation
1. L-Glutamate:tRNA(Glu) ligase (AMP-forming), EC 6.1.1.24
   ATP + L-Glutamate + H+ + tRNA-Glu → PPi + AMP + L-Glutamyl-tRNA-Glu  (cytosol)
   Genes: peg.2616

Glycolate, glyoxylate interconversions
1. 2-Phosphoglycolate phosphohydrolase, EC 3.1.3.18
   H2O + 2-Phosphoglycolate → Phosphate + H+ + Glycolate  (cytosol)
   Genes: peg.3880

Chorismate Synthesis
1. Chorismate pyruvatemutase, EC 5.4.99.5
   Chorismate → Prephenate  (cytosol)
   Genes: (peg.1212) or (peg.1216)

tRNA modification Archaea Henri
1. GTP 7,8-8,9-dihydrolase, EC 3.5.4.16
   H2O + GTP → Formate + H+ + 7,8-Dihydroneopterin 3'-triphosphate  (cytosol)
   Genes: peg.465

Alanine biosynthesis
1. L-Alanine racemase, EC 5.1.1.1
   L-Alanine ⇌ D-Alanine  (cytosol)
   Genes: peg.784
2. L-Valine:2-oxoglutarate aminotransferase, EC 2.6.1.6
   2-Oxoglutarate + L-Valine ⇌ L-Glutamate + 3-Methyl-2-oxobutanoate  (cytosol)
   Genes: peg.3828

Teichoic and lipoteichoic acids biosynthesis
1. Undecaprenyl-diphosphate phosphohydrolase, EC 3.6.1.27
   H2O + Bactoprenyl diphosphate → Phosphate + H+ + Undecaprenylphosphate  (cytosol)
   Genes: peg.1149

Sucrose Metabolism
1. ATP:alpha-D-glucose-1-phosphate adenyltransferase, EC 2.7.7.27
   ATP + Glucose-1-phosphate ⇌ PPi + ADPglucose  (cytosol)
   Genes: peg.1296
2. UTP:alpha-D-glucose-1-phosphate uridylyltransferase, EC 2.7.7.9
   UTP + Glucose-1-phosphate ⇌ PPi + UDP-glucose  (cytosol)
   Genes: peg.1438

D-ribose utilization
1. ATP:D-ribose 5-phosphotransferase, EC 2.7.1.15
   ATP + D-Ribose ⇌ ADP + ribose-5-phosphate  (cytosol)
   Genes: peg.3343
2. D-Ribose-5-phosphate ketol-isomerase, EC 5.3.1.6
   ribose-5-phosphate ⇌ D-Ribulose5-phosphate  (cytosol)
   Genes: peg.3075

Carotenoids
1. Dimethylallyl-diphosphate:isopentenyl-diphosphate, EC 2.5.1.10
   Isopentenyldiphosphate + DMAPP → PPi + Geranyldiphosphate  (cytosol)
   Genes: (peg.1009) or (peg.1321)
2. Geranyl-diphosphate:isopentenyl-diphosphate geranyltrans-transferase, EC 2.5.1.10
   Isopentenyldiphosphate + Geranyldiphosphate → PPi + Farnesyldiphosphate  (cytosol)
   Genes: (peg.1009) or (peg.1321)

Lactose and Galactose Uptake and Utilization
1. alpha-D-Glucose 1-epimerase, EC 5.1.3.3
   D-Glucose ⇌ beta-D-Glucose  (cytosol)
   Genes: peg.3416
2. ATP:D-galactose 1-phosphotransferase, EC 2.7.1.6
   ATP + Galactose ⇌ ADP + D-Galactose 1-phosphate  (cytosol)
   Genes: peg.3415

Nudix proteins (nucleoside triphosphate hydrolases)
1. dUTP nucleotidohydrolase, EC 3.6.1.23
   H2O + dUTP → PPi + dUMP  (cytosol)
   Genes: (peg.2895) or (peg.467)

One-carbon metabolism by tetrahydropterines
1. 10-Formyltetrahydrofolate amidohydrolase, EC 3.5.1.10
   H2O + 10-Formyltetrahydrofolate → Formate + H+ + Tetrahydrofolate  (cytosol)
   Genes: peg.1391
2. 5-Formyltetrahydrofolate cyclo-ligase (ADP-forming), EC 6.3.3.2
   ATP + 5-Formyltetrahydrofolate → ADP + Phosphate + 5-10-Methenyltetrahydrofolate  (cytosol)
   Genes: peg.3381

N-linked Glycosylation in Bacteria
1. UDPglucose 4-epimerase, EC 5.1.3.2
   UDP-glucose ⇌ UDP-galactose  (cytosol)
   Genes: (peg.1437) or (peg.2655)

Phenylalanine synthesis
1. Prephenate hydro-lyase (decarboxylating), EC 4.2.1.91
   H+ + Prephenate → H2O + CO2 + Phenylpyruvate  (cytosol)
   Genes: peg.1216

Catechol branch of beta-ketoadipate pathway
1. 4-Carboxymethylbut-3-en-4-olide enol-lactonohydrolase, EC 3.1.1.24
   H2O + 3-oxoadipate-enol-lactone → H+ + 3-Oxoadipate  (cytosol)
   Genes: peg.2227

Glutathione synthesis
1. L-Glutamate:L-cysteine gamma-ligase (ADP-forming), EC 6.3.2.2
   ATP + L-Glutamate + L-Cysteine → ADP + Phosphate + H+ + gamma-Glutamylcysteine  (cytosol)
   Genes: peg.1068
2. gamma-L-Glutamyl-L-cysteine:glycine ligase (ADP-forming), EC 6.3.2.3
   ATP + Glycine + gamma-Glutamylcysteine → ADP + Phosphate + GSH + H+  (cytosol)
   Genes: (peg.1256) or (peg.3324) or (peg.4007)

Serine-glyoxylate cycle
1. L-Serine:pyruvate aminotransferase, EC 2.6.1.51
   Pyruvate + L-Serine ⇌ L-Alanine + Hydroxypyruvate  (cytosol)
   Genes: peg.3787
2. 5,10-Methenyltetrahydrofolate 5-hydrolase(decyclizing), EC 6.3.4.3
   H2O + 5-10-Methenyltetrahydrofolate ⇌ H+ + 10-Formyltetrahydrofolate  (cytosol)
   Genes: (peg.1545) or (peg.3483)

L-ascorbate utilization (and related gene clusters)
1. L-ribulose-5-phosphate 4-epimerase, EC 5.1.3.4
   L-ribulose-5-phosphate ⇌ D-Xylulose5-phosphate  (cytosol)
   Genes: peg.2169

Propanediol utilization
1. acetyl-CoA:phosphate acetyltransferase, EC 2.3.1.8
   Phosphate + H+ + Propionyl-CoA ⇌ CoA + Propionyl phosphate  (cytosol)
   Genes: peg.2495
2. Propane-1,2-diol:NAD+ 1-oxidoreductase, EC 1.1.1.21
   NADP + 1,2-Propanediol ⇌ NADPH + H+ + Lactaldehyde  (cytosol)
   Genes: peg.205

tRNA processing
1. Uracil hydro-lyase (adding D-ribose 5-phosphate), EC 4.2.1.70
   Uracil + ribose-5-phosphate ⇌ H2O + Pseudouridine 5'-phosphate  (cytosol)
   Genes: (peg.1031 and peg.1053 and peg.1636 and peg.2512 and peg.818) or (peg.1053 and peg.1636 and peg.2512 and peg.3082 and peg.818) or (peg.1053 and peg.1636 and peg.2512 and peg.818 and peg.860) or (peg.2556 and peg.2971)

Succinate dehydrogenase
1. Succinate:(acceptor) oxidoreductase, EC 1.3.99.1
   FAD + Succinate ⇌ Fumarate + FADH2  (cytosol)
   Genes: (peg.2380 and peg.2381 and peg.2382 and peg.2383) or (peg.357 and peg.358 and peg.359 and peg.360) or (peg.3610 and peg.3611) or (peg.3977) or (peg.836) or (peg.931)

D-galactarate, D-glucarate and D-glycerate catabolism
1. (R)-Glycerate:NAD+ oxidoreductase, EC 1.1.1.60
   NAD + Glycerate ⇌ NADH + H+ + Tartronate semialdehyde  (cytosol)
   Genes: peg.1650

Entner-Doudoroff Pathway
1. 6-Phospho-D-glucono-1,5-lactone lactonohydrolase, EC 3.1.1.31
   H2O + 6-phospho-D-glucono-1-5-lactone ⇌ H+ + 6-Phospho-D-gluconate  (cytosol)
   Genes: peg.1960

Terminal cytochrome C oxidases
1. Ferrocytochrome-c:oxygen oxidoreductase, EC 1.9.3.1
   O2 + 4 H+ + 4 Cytochrome c2+ ⇌ 2 H2O + 4 Cytochrome c3+  (cytosol)
   Genes: (peg.2055 and peg.2056 and peg.2057 and peg.2058) or (peg.3963 and peg.3964 and peg.3966)

Glyoxylate Synthesis
1. Isocitrate glyoxylate-lyase, EC 4.1.3.1
   Isocitrate ⇌ Succinate + Glyoxalate  (cytosol)
   Genes: peg.1283